Mergem of draft translated to metanetx (mergem v1.1.0) (natJimenez/eukaryo_methods): Reactions with no subsystem (part 34 of 47)
Organism: an organism or community that the file does not name
3532 reactions and 4302 genes.

- Coumarin; 2H-1-Benzopyran-2-one + NADPH + H+ + O2 -> H2O + Umbelliferone; 7-Hydroxy-2H-1-Benzopyran-2-one + NADP+ in the cytosol. Cytochrome P450 2A6, encoded by gp___ONE____ZERO____ZERO____SIX____EIGHT____NINE____ZERO____THREE____FOUR__.
- Antipyrene c + H+ + NADPH + 0.5 O2 -> Dmantipyrine c + Methanol + NADP+ in the cytosol. Cytochrome P450 2C18, encoded by gp___ONE____ZERO____ZERO____SEVEN____SEVEN____TWO____SEVEN____SEVEN____SIX__ or gp___ONE____ZERO____ZERO____SEVEN____FIVE____ONE____FOUR____NINE____ONE__ or gp___ONE____ZERO____ZERO____SEVEN____FIVE____TWO____ZERO____SIX____FOUR__.
- Hydrogen peroxide + Methanol -> Formaldehyde + 2 H2O in the cytosol. Peroxidase (multiple substrates), encoded by gp___ONE____ZERO____ZERO____SEVEN____FIVE____ONE____ZERO____SEVEN____ONE__ or gp___ONE____ZERO____ZERO____SEVEN____FIVE____FOUR____EIGHT____SIX____SEVEN__.
- NADPH + H+ + O2 + Omeprazole c -> 5homeprazole c + H2O + NADP+ in the cytosol. Cytochrome P450 2C19, encoded by gp___ONE____ZERO____ZERO____SEVEN____FIVE____FOUR____ONE____SEVEN____SEVEN__ or gp___ONE____ONE____THREE____EIGHT____THREE____ZERO____SIX____SIX____THREE__.
- NADPH + H+ + O2 + Tolbutamide c -> 4mtolbutamide c + H2O + NADP+ in the cytosol. Cytochrome P450 2C9, encoded by gp___ONE____ZERO____ZERO____SEVEN____FIVE____FOUR____ONE____SEVEN____SEVEN__ or gp___ONE____ONE____THREE____EIGHT____THREE____ZERO____SIX____SIX____THREE__.
- Limnen c + H+ + NADPH + O2 -> (-)-trans-carveol + H2O + NADP+ in the cytosol. Cytochrome P450 2C9, encoded by gp___ONE____ZERO____ZERO____SEVEN____FIVE____FOUR____ONE____SEVEN____SEVEN__ or gp___ONE____ONE____THREE____EIGHT____THREE____ZERO____SIX____SIX____THREE__.
- Limnen c + H+ + NADPH + O2 -> H2O + NADP+ + Perillyl alcohol in the cytosol. Cytochrome P450 2C9, encoded by gp___ONE____ZERO____ZERO____SEVEN____FIVE____FOUR____ONE____SEVEN____SEVEN__ or gp___ONE____ONE____THREE____EIGHT____THREE____ZERO____SIX____SIX____THREE__.
- H+ + (+)-alpha-Pinene + NADPH + O2 -> H2O + Alpha-Pinene-oxide + NADP+ in the cytosol. Cytochrome P450 2C9, encoded by gp___ONE____ZERO____ZERO____SEVEN____FIVE____FOUR____ONE____SEVEN____SEVEN__ or gp___ONE____ONE____THREE____EIGHT____THREE____ZERO____SIX____SIX____THREE__.
- Debrisoquine c + NADPH + H+ + O2 -> NADP+ + 4hdebrisoquine c + H2O in the cytosol. Cytochrome P450 2D6, encoded by gp___ONE____ZERO____ZERO____SEVEN____SEVEN____FOUR____FOUR____ZERO____EIGHT__ or gp___ONE____ZERO____ZERO____SEVEN____FIVE____ZERO____FIVE____ZERO____EIGHT__ or gp___ONE____ZERO____ZERO____SEVEN____SEVEN____FOUR____SIX____NINE____EIGHT__.
- 4-Nitrophenol + NADPH + O2 + H+ -> 2,4 dihydroxy nitrophenol + NADP+ + H2O in the cytosol. Cytochrome P450 2E1, encoded by gp___ONE____ZERO____ZERO____SEVEN____SIX____FIVE____EIGHT____NINE____ONE__.
- NADPH + H+ + Naphthalene + O2 -> H2O + NADP+ + Naphthalene epoxide in the cytosol. Cytochrome P450 2F1, encoded by gp___ONE____ZERO____ZERO____SEVEN____SEVEN____ONE____SEVEN____EIGHT____SEVEN__.
- NADPH + H+ + Nifedipine c + O2 -> H2O + Hnifedipine c + NADP+ in the cytosol. Cytochrome P450 3A4, encoded by gp___ONE____ZERO____ZERO____SEVEN____SIX____SEVEN____THREE____NINE____ONE__ or gp___ONE____ZERO____ZERO____SEVEN____SIX____SIX____FIVE____TWO____FOUR__.
- H+ + Leukotriene B4(1-) + NADPH + O2 -> H2O + W-hydroxyl leukotriene B4 + NADP+ in the endoplasmic reticulum. Cytochrome p450 4F12/4F2, encoded by (gp___ONE____ZERO____ZERO____SEVEN____SEVEN____FOUR____THREE____ZERO____SIX__ and gp___ONE____ZERO____ZERO____SEVEN____SIX____ONE____SEVEN____TWO____FIVE__ and gp___ONE____ZERO____ZERO____SEVEN____SEVEN____THREE____SIX____ONE____FOUR__) or (gp___ONE____ZERO____ZERO____SEVEN____SEVEN____FOUR____FIVE____NINE____FOUR__ and gp___ONE____ZERO____ZERO____SEVEN____FIVE____FOUR____EIGHT____ZERO____SEVEN__ and gp___ONE____ZERO____ZERO____SEVEN____SEVEN____THREE____THREE____TWO____SIX__).
- H+ + W-hydroxyl leukotriene B4 + NADPH + O2 -> H2O + 20-dihydroxyleukotriene B4 + NADP+ in the endoplasmic reticulum. Leukotriene-B4 20-Monooxygenase, encoded by (gp___ONE____ZERO____ZERO____SEVEN____SEVEN____FOUR____THREE____ZERO____SIX__ and gp___ONE____ZERO____ZERO____SEVEN____SIX____ONE____SEVEN____TWO____FIVE__ and gp___ONE____ZERO____ZERO____SEVEN____SEVEN____THREE____SIX____ONE____FOUR__) or gp___ONE____ZERO____ZERO____SEVEN____SEVEN____TWO____SEVEN____FOUR____THREE__.
- 20-dihydroxyleukotriene B4 + NADPH + H+ + O2 -> 20-trihydroxy-leukotriene-B4 + H2O + NADP+ in the endoplasmic reticulum. Leukotriene-B4 20-Monooxygenase, encoded by (gp___ONE____ZERO____ZERO____SEVEN____SEVEN____FOUR____THREE____ZERO____SIX__ and gp___ONE____ZERO____ZERO____SEVEN____SIX____ONE____SEVEN____TWO____FIVE__ and gp___ONE____ZERO____ZERO____SEVEN____SEVEN____THREE____SIX____ONE____FOUR__) or gp___ONE____ZERO____ZERO____SEVEN____SEVEN____TWO____SEVEN____FOUR____THREE__.
- Ebastine c + NADPH + H+ + O2 -> Hydroxylated ebastine + H2O + NADP+ in the endoplasmic reticulum. Cytochrome p450 4F12/4F2, encoded by gp___ONE____ZERO____ZERO____SEVEN____SEVEN____FOUR____FIVE____NINE____FOUR__ or gp___ONE____ZERO____ZERO____SEVEN____FIVE____FOUR____EIGHT____ZERO____SEVEN__ or gp___ONE____ZERO____ZERO____SEVEN____SEVEN____THREE____THREE____TWO____SIX__.
- NADPH + H+ + O2 + 27-Hydroxycholesterol -> H2O + NADP+ + 7-alpha,27-Dihydroxycholesterol in the endoplasmic reticulum. Oxysterol 7alpha-hydroxylase, encoded by gp___ONE____ZERO____ZERO____SEVEN____FIVE____FOUR____SEVEN____THREE____FOUR__.
- H2O + 1-alkyl 2-acteylglycerol 3-phosphocholine (homo sapiens) -> Acetate + 1-alkyl 2-lysoglycerol 3-phosphocholine + H+ in the cytosol. Platelet-activating factor acetylhydrolase, encoded by gp___ONE____ZERO____ZERO____SEVEN____SEVEN____ZERO____TWO____EIGHT____SIX__ or (gp___ONE____ZERO____ZERO____SEVEN____SEVEN____FOUR____ONE____TWO____SIX__ and gp___ONE____ZERO____ZERO____SEVEN____FIVE____SIX____ONE____SEVEN____FOUR__) or (gp___ONE____ZERO____ZERO____SEVEN____SEVEN____FOUR____ONE____TWO____SIX__ and gp___ONE____ZERO____ZERO____SEVEN____SIX____FOUR____SEVEN____SEVEN____FOUR__ and gp___ONE____ZERO____ZERO____SEVEN____FIVE____SIX____ONE____SEVEN____FOUR__).
- H2O + 1-alkyl 2-acteylglycerol 3-phosphocholine (homo sapiens) -> 1-alkyl 2-lysoglycerol 3-phosphocholine + Acetate + H+ in the extracellular. Platelet-activating factor acetylhydrolase, encoded by gp___ONE____ZERO____ZERO____SEVEN____SIX____NINE____FOUR____NINE____SEVEN__.
- H2O + Phosphatidylcholine (homo sapiens) -> Choline + Phosphatidic acid (homo sapiens) + H+ in the Golgi apparatus. Choline phosphatase, encoded by gp___ONE____ZERO____ZERO____SIX____EIGHT____NINE____FOUR____ZERO____FOUR__.
- H2O + CAMP -> H+ + AMP in the Golgi apparatus. 3',5'-cyclic-nucleotide phosphodiesterase,Golgi, encoded by gp___ONE____ZERO____ZERO____SEVEN____FIVE____ONE____FIVE____FIVE____ONE__.
- 3',5'-Cyclic GMP + H2O -> H+ + GMP in the Golgi apparatus. 3',5'-cyclic-nucleotide phosphodiesterase, Golgi, encoded by gp___ONE____ZERO____ZERO____SEVEN____FIVE____ONE____FIVE____FIVE____ONE__.
- a [protein]-L-proline (ω = 180) <-> a [protein]-L-proline (ω = 0) in the cytosol. peptidyl-prolyl cis-trans isomerase, encoded by gp_EGW__ZERO____NINE____FIVE____SEVEN____SIX______FOUR____SIX______ONE__ or gp_EGV__NINE____THREE____THREE____TWO____SIX______FOUR____SIX______ONE__ or gp_EGW__ONE____FOUR____ZERO____THREE____FOUR______FOUR____SIX______ONE__ or gp_EGW__ZERO____FOUR____EIGHT____EIGHT____SEVEN______FOUR____SIX______ONE__ or gp_EGV__NINE____TWO____FIVE____EIGHT____ONE______FOUR____SIX______ONE__ or gp_EGW__ZERO____SEVEN____ONE____SEVEN____THREE______FOUR____SIX______ONE__ or gp_EGV__NINE____SIX____SIX____FOUR____NINE______FOUR____SIX______ONE__ or gp_EGW__ZERO____THREE____FIVE____ZERO____NINE______FOUR____SIX______ONE__ or gp_EGV__NINE____FIVE____SIX____FOUR____FOUR______FOUR____SIX______ONE__ or gp_EGW__ONE____TWO____ZERO____NINE____NINE______FOUR____SIX______ONE__ or gp_EGW__ONE____ZERO____THREE____NINE____NINE______FOUR____SIX______ONE__ or gp_EGV__NINE____SIX____EIGHT____SEVEN____SIX______FOUR____SIX______ONE__ or gp_EGV__NINE____FIVE____ONE____NINE____TWO______FOUR____SIX______ONE__ or gp_EGW__ZERO____NINE____EIGHT____TWO____SEVEN______FOUR____SIX______ONE__ or gp_EGW__ZERO____EIGHT____SIX____ZERO____FOUR______FOUR____SIX______ONE__ or gp_EGV__NINE____NINE____SIX____FIVE____SEVEN______FOUR____SIX______ONE__ or gp_EGW__ZERO____ONE____EIGHT____TWO____EIGHT______FOUR____SIX______ONE__ or gp_EGW__ZERO____SEVEN____THREE____FIVE____NINE______FOUR____SIX______ONE__ or gp_EGW__ZERO____THREE____FIVE____ONE____FOUR______FOUR____SIX______ONE__ or gp_EGW__ZERO____TWO____THREE____EIGHT____SIX______FOUR____SIX______ONE__ or gp_EGV__NINE____SEVEN____ONE____FIVE____SIX______FOUR____SIX______ONE__ or gp_EGW__ZERO____EIGHT____SIX____ZERO____TWO______FOUR____SIX______ONE__ or gp_EGW__ONE____ZERO____FOUR____ZERO____ONE______FOUR____SIX______ONE__ or gp_EGV__NINE____EIGHT____FOUR____EIGHT____ONE______FOUR____SIX______ONE__ or gp_EGV__NINE____TWO____FIVE____FOUR____FOUR______FOUR____SIX______ONE__ or gp_EGW__ONE____TWO____ZERO____FOUR____ZERO______FOUR____SIX______ONE__ or gp_EGV__NINE____NINE____FOUR____FOUR____SEVEN______FOUR____SIX______ONE__ or gp_EGV__NINE____ONE____FIVE____FIVE____FIVE______FOUR____SIX______ONE__ or gp_EGW__ZERO____EIGHT____SIX____FIVE____SIX______FOUR____SIX______ONE__ or gp_EGW__ZERO____EIGHT____ZERO____TWO____THREE______FOUR____SIX______ONE__ or gp_EGW__ONE____ZERO____FIVE____SIX____TWO______FOUR____SIX______ONE__ or gp_EGW__ZERO____THREE____SIX____TWO____TWO______FOUR____SIX______ONE__ or gp_EGW__ZERO____FOUR____ONE____ZERO____ONE______FOUR____SIX______ONE__ or gp_EGV__NINE____ONE____SIX____THREE____EIGHT______FOUR____SIX______ONE__ or gp_EGV__NINE____SIX____TWO____TWO____THREE______FOUR____SIX______ONE__ or gp_EGV__NINE____SIX____TWO____SEVEN____FOUR______FOUR____SIX______ONE__ or gp_EGV__NINE____ONE____EIGHT____EIGHT____ZERO______FOUR____SIX______ONE__ or gp_EGV__NINE____TWO____SIX____ZERO____SEVEN______FOUR____SIX______ONE__ or gp_EGW__ZERO____SIX____EIGHT____SIX____FOUR______FOUR____SIX______ONE__ or gp_EGW__ZERO____ZERO____ZERO____SEVEN____SEVEN______FOUR____SIX______ONE__ or gp_EGW__ZERO____FOUR____THREE____SEVEN____NINE______FOUR____SIX______ONE__ or gp_EGW__ONE____ONE____NINE____ZERO____SIX______FOUR____SIX______ONE__ or gp_EGW__ZERO____THREE____FIVE____SIX____FOUR______FOUR____SIX______ONE__ or gp_EGW__ONE____ZERO____SIX____FIVE____NINE______FOUR____SIX______ONE__ or gp_EGW__ZERO____EIGHT____SIX____THREE____EIGHT______FOUR____SIX______ONE__ or gp_EGW__ZERO____ZERO____NINE____TWO____SEVEN______FOUR____SIX______ONE__ or gp_EGV__NINE____SIX____THREE____THREE____SIX______FOUR____SIX______ONE__ or gp_EGW__ZERO____NINE____ONE____EIGHT____TWO______FOUR____SIX______ONE__ or gp_EGV__NINE____EIGHT____SIX____ZERO____EIGHT______FOUR____SIX______ONE__ or gp_EGV__NINE____FOUR____FIVE____THREE____ONE______FOUR____SIX______ONE__ or gp_EGW__ONE____THREE____NINE____TWO____FIVE______FOUR____SIX______ONE__ or gp_EGV__NINE____SEVEN____FOUR____THREE____SEVEN______FOUR____SIX______ONE__ or gp_EGW__ZERO____TWO____EIGHT____FIVE____ONE______FOUR____SIX______ONE__ or gp_EGV__NINE____EIGHT____FOUR____TWO____THREE______FOUR____SIX______ONE__ or gp_EGW__ONE____THREE____THREE____FIVE____SIX______FOUR____SIX______ONE__ or gp_EGW__ZERO____NINE____EIGHT____FOUR____ZERO______FOUR____SIX______ONE__ or gp_EGV__NINE____NINE____ONE____THREE____SEVEN______FOUR____SIX______ONE__ or gp_EGW__ONE____THREE____ZERO____FOUR____TWO______FOUR____SIX______ONE__ or gp_EGW__ZERO____ZERO____FIVE____TWO____ZERO______FOUR____SIX______ONE__ or gp_EGW__ZERO____FIVE____SIX____ONE____ONE______FOUR____SIX______ONE__ or gp_EGV__NINE____EIGHT____EIGHT____FOUR____SEVEN______FOUR____SIX______ONE__ or gp_EGW__ZERO____ONE____NINE____SEVEN____THREE______FOUR____SIX______ONE__.
- Arachidonic acid + NADPH + H+ + 2 O2 -> NADP+ + Prostaglandin H2 + H2O in the cytosol. Prostaglandin G/H synthase, encoded by gp___ONE____ZERO____ZERO____SEVEN____FIVE____ONE____TWO____TWO____ZERO__ or gp___ONE____ZERO____ZERO____SEVEN____SEVEN____ZERO____EIGHT____SIX____SEVEN__.
- Prostaglandin H2 <-> Prostaglandin D2 in the cytosol. Prostaglandin-H2 D-isomerase [Precursor], encoded by gp___ONE____ZERO____ZERO____SEVEN____SIX____TWO____SEVEN____ZERO____FOUR__ or gp___ONE____ZERO____ZERO____SEVEN____SIX____EIGHT____ZERO____THREE____FIVE__.
- Prostaglandin H2 -> Prostaglandin E2 in the cytosol. Prostaglandin E synthase, encoded by gp___ONE____ZERO____ZERO____SEVEN____SEVEN____FOUR____TWO____ZERO____TWO__ or gp___ONE____ZERO____ZERO____SEVEN____FIVE____EIGHT____SEVEN____SEVEN____SIX__ or gp___ONE____ZERO____ZERO____SEVEN____SEVEN____ZERO____NINE____SIX____FIVE__.
- NADPH + H+ + Prostaglandin E2 -> NADP+ + Prostaglandin F2alpha in the cytosol. Carbonyl reductase [NADPH] 1, encoded by gp___ONE____ZERO____ZERO____SIX____EIGHT____NINE____ZERO____TWO____ZERO__.
- NAD+ + Prostaglandin F2alpha <-> H+ + NADH + 15-Keto-Prostaglandin F2A in the cytosol. Formation of 15-Keto-Prostaglandin F2A, encoded by gp___ONE____ZERO____ZERO____SEVEN____FIVE____FIVE____ONE____ONE____SIX__.
- L-Phenylalanine + H+ -> CO2 + Phenethylamine in the cytosol. L-Phenylalanine carboxy-lyase, encoded by gp___ONE____ZERO____ZERO____SEVEN____SIX____ONE____SEVEN____FOUR____TWO__.
- H2O + O2 + Phenethylamine -> Hydrogen peroxide + Ammonium + Phenylacetaldehyde in the cytosol. Phenethylamine oxidase, encoded by gp___ONE____ZERO____ZERO____SEVEN____SIX____TWO____SIX____THREE____FIVE__ or gp___ONE____ZERO____ZERO____SEVEN____SIX____ZERO____EIGHT____ONE____FIVE__ or gp___ONE____ZERO____ZERO____SEVEN____SEVEN____ONE____THREE____EIGHT____TWO__ or gp___ONE____ZERO____ZERO____SEVEN____FIVE____NINE____SIX____FOUR____EIGHT__.
- NADP+ + Phenylacetaldehyde + H2O <-> NADPH + Phenylacetic acid + 2 H+ in the cytosol. Aldehyde dehydrogenase (phenylacetaldehyde, NADP), encoded by gp___ONE____ZERO____ZERO____SEVEN____FIVE____FIVE____FIVE____NINE____SIX__ or gp___ONE____ZERO____ZERO____SEVEN____FIVE____SEVEN____THREE____SEVEN____ONE__ or gp___ONE____ZERO____ZERO____SEVEN____SIX____THREE____THREE____THREE____TWO__ or gp___ONE____ZERO____ZERO____SEVEN____SIX____EIGHT____TWO____TWO____SEVEN__.
- H2O + NAD+ + Phenylacetaldehyde -> NADH + 2 H+ + Phenylacetic acid in the cytosol. Aldehyde dehydrogenase (phenylacetaldehyde, NAD), encoded by gp___ONE____ZERO____ZERO____SEVEN____FIVE____FIVE____FIVE____NINE____SIX__ or gp___ONE____ZERO____ZERO____SEVEN____FIVE____SEVEN____THREE____SEVEN____ONE__ or gp___ONE____ZERO____ZERO____SEVEN____SIX____THREE____THREE____THREE____TWO__ or gp___ONE____ZERO____ZERO____SEVEN____SIX____EIGHT____TWO____TWO____SEVEN__.
- H2O + Phosphatidylinositol-3,4,5-trisphosphate (Homo sapiens) -> Phosphatidylinositol 4,5-bisphosphate (Homo sapiens) + Phosphate in the nucleus. Phosphatidylinositol-3,4,5-trisphosphate 3-phosphatase, nuclear, encoded by gp___ONE____ZERO____ZERO____SEVEN____SIX____FOUR____TWO____NINE____FOUR__.
- 1-Phosphatidyl-1D-myo-inositol 4-phosphate (Homo sapiens) + H2O -> H+ + Diacylglycerol (homo sapiens) + 1D-myo-Inositol 1,4-bisphosphate in the nucleus. Phosphatidylinositol 4-phosphate phospholipase C, nucleus, encoded by gp___ONE____ZERO____ZERO____SEVEN____FIVE____ONE____NINE____SEVEN____NINE__.
- ATP + Diacylglycerol (homo sapiens) -> Phosphatidic acid (homo sapiens) + ADP + H+ in the nucleus. Diacylglycerol phosphate kinase (homo sapiens), encoded by gp___ONE____ZERO____ZERO____SEVEN____FIVE____ONE____NINE____NINE____ONE__ or gp___ONE____ZERO____ZERO____SEVEN____SEVEN____ZERO____FOUR____THREE____ZERO__.
- H2O + Phosphatidylinositol (homo sapiens) -> Diacylglycerol (homo sapiens) + 1D-myo-Inositol 1-phosphate + H+ in the nucleus. Phosphatidylinositol phospholipase C, nucleus, encoded by gp___ONE____ZERO____ZERO____SEVEN____FIVE____ONE____NINE____SEVEN____NINE__.
- H2O + 5 Diphosphoinositol pentakisphosphate -> Myo-Inositol hexakisphosphate + H+ + Phosphate in the nucleus. 5-diphosphoinositol-1,2,3,4,6-pentakisphosphate diphosphohydrolase, nuclear, encoded by gp___ONE____ZERO____ZERO____SEVEN____FIVE____NINE____EIGHT____ONE____SIX__ or gp___ONE____ZERO____ZERO____SEVEN____SIX____ZERO____TWO____EIGHT____ZERO__ or gp___ONE____ZERO____ZERO____SEVEN____SEVEN____TWO____EIGHT____EIGHT____THREE__.
- ATP [cytosol] + H2O [cytosol] + 2 Sodium [extracellular] + (R)-Pantothenate [extracellular] -> ADP [cytosol] + H+ [cytosol] + 2 Sodium [cytosol] + Phosphate [cytosol] + (R)-Pantothenate [cytosol]. Pantothenate sodium symporter  II, encoded by gp___ONE____ZERO____ZERO____SEVEN____SIX____FIVE____ZERO____TWO____SIX__.
- ATP + (R)-Pantothenate -> D-4'-Phosphopantothenate + H+ + ADP in the cytosol. Pantothenate kinase, encoded by gp___ONE____ZERO____ZERO____SEVEN____SIX____SEVEN____ONE____FOUR____ONE__ or gp___ONE____ZERO____ZERO____SEVEN____SEVEN____THREE____THREE____NINE____SEVEN__ or gp___ONE____ZERO____ZERO____SEVEN____SIX____EIGHT____SEVEN____NINE____EIGHT__ or gp___ONE____ZERO____ZERO____SEVEN____SIX____EIGHT____SEVEN____SEVEN____ONE__.
- N1-acetylspermine + oxygen + H2O -> N1-acetylspermidine + 3-aminopropanal + hydrogen peroxide in the cytosol. Polyamine oxidase, encoded by gp_EGV__NINE____TWO____FOUR____ONE____ZERO______FOUR____SIX______ONE__ or gp_EGW__ONE____ZERO____ZERO____SEVEN____FIVE______FOUR____SIX______ONE__.
- a 3'-phosphopolynucleotide + H2O -> a generic polynucleotide substrate + phosphate in the cytosol. polynucleotide 3'-phosphatase, encoded by gp_EGW__ONE____THREE____FOUR____TWO____EIGHT______FOUR____SIX______ONE__ or gp_EGW__ZERO____TWO____THREE____NINE____NINE______FOUR____SIX______ONE__.
- a generic polynucleotide substrate + H2O -> a 3' phosphooligonucleotide RNA + a nucleoside 3'-monophosphate in the cytosol. endonuclease activity, active with either ribo- or deoxyribonucleic acids and producing 3'-phosphomonoesters, encoded by gp_EGW__ZERO____ZERO____SIX____ZERO____NINE______FOUR____SIX______ONE__ or gp_EGW__ZERO____ONE____ZERO____NINE____TWO______FOUR____SIX______ONE__ or gp_EGW__ZERO____ONE____ZERO____NINE____FIVE______FOUR____SIX______ONE__ or gp_EGW__ONE____THREE____ONE____FOUR____EIGHT______FOUR____SIX______ONE__ or gp_EGW__ZERO____NINE____EIGHT____FIVE____EIGHT______FOUR____SIX______ONE__ or gp_EGW__ONE____TWO____EIGHT____FIVE____FOUR______FOUR____SIX______ONE__ or gp_EGV__NINE____NINE____THREE____SIX____EIGHT______FOUR____SIX______ONE__ or gp_EGW__ZERO____TWO____SEVEN____THREE____THREE______FOUR____SIX______ONE__ or gp_EGV__NINE____SIX____FIVE____TWO____ONE______FOUR____SIX______ONE__ or gp_EGW__ONE____TWO____SIX____TWO____ZERO______FOUR____SIX______ONE__ or gp_EGV__NINE____EIGHT____SIX____ONE____TWO______FOUR____SIX______ONE__ or gp_EGW__ZERO____TWO____SEVEN____THREE____TWO______FOUR____SIX______ONE__.
- a nucleoside 3'-monophosphate + a 2'-deoxyribonucleoside -> a nucleoside + a 2'-deoxyribonucleoside 5'-monophosphate in the cytosol. nucleoside phosphotransferase, encoded by gp_EGW__ONE____ZERO____NINE____FIVE____SIX______FOUR____SIX______ONE__.
- a 5'-dephospho-[DNA] + ATP <-> a 5'-phospho-[DNA] + ADP + H+ in the cytosol. ATP-dependent polydeoxyribonucleotide 5'-hydroxyl-kinase, encoded by gp_EGW__ZERO____NINE____SIX____ONE____NINE______FOUR____SIX______ONE__ or gp_EGW__ONE____THREE____FOUR____TWO____EIGHT______FOUR____SIX______ONE__ or gp_EGW__ZERO____NINE____ONE____SIX____NINE______FOUR____SIX______ONE__.
- Diphosphate + H2O -> H+ + 2 Phosphate in the cytosol. Inorganic diphosphatase, encoded by gp___ONE____ZERO____ZERO____SEVEN____SIX____NINE____ONE____EIGHT____FIVE__ or gp___ONE____ZERO____ZERO____SEVEN____SEVEN____ONE____SIX____ZERO____FOUR__.
- Diphosphate + H2O -> 2 Phosphate + H+ in the endoplasmic reticulum. Inorganic diphosphatase, endoplasmic reticulum, encoded by gp___ONE____ZERO____ZERO____SEVEN____SIX____THREE____TWO____ONE____FOUR__ or gp___ONE____ZERO____ZERO____SEVEN____FIVE____THREE____TWO____ONE____NINE__ or gp___ONE____ZERO____ZERO____SEVEN____SIX____TWO____ONE____EIGHT____FOUR__.
- H2O + Diphosphate -> H+ + 2 Phosphate in the mitochondrion. Inorganic diphosphatase, encoded by gp___ONE____ZERO____ZERO____SEVEN____FIVE____SIX____EIGHT____ZERO____FIVE__.
- 2 5-Amino-4-oxopentanoate -> Porphobilinogen + 2 H2O + H+ in the cytosol. Porphobilinogen synthase, encoded by gp___ONE____ZERO____ZERO____SEVEN____FIVE____TWO____THREE____ONE____FOUR__.
- H2O + 4 Porphobilinogen -> Hydroxymethylbilane + 4 Ammonium in the cytosol. Hydroxymethylbilane synthase, encoded by gp___ONE____ZERO____ZERO____SEVEN____FIVE____SEVEN____EIGHT____ONE____NINE__.
- Hydroxymethylbilane -> H2O + Uroporphyrinogen III in the cytosol. Uroporphyrinogen-III synthase, encoded by gp___ONE____ZERO____ZERO____SEVEN____FIVE____SEVEN____FOUR____SEVEN____TWO__.
- 4 H+ + Uroporphyrinogen III -> 4 CO2 + Coproporphyrinogen III in the cytosol. Uroporphyrinogen decarboxylase (uroporphyrinogen III), encoded by gp___ONE____ZERO____ZERO____SEVEN____FIVE____THREE____TWO____EIGHT____FOUR__.
- Coproporphyrinogen III + 2 H+ + O2 -> 2 CO2 + 2 H2O + Protoporphyrinogen IX in the cytosol. Coproporphyrinogen oxidase (O2 required), encoded by gp___ONE____ZERO____ZERO____SEVEN____SEVEN____TWO____ONE____EIGHT____SEVEN__.
- 3 O2 + Protoporphyrinogen IX -> 3 Hydrogen peroxide + Protoporphyrin in the cytosol. Protoporphyrinogen oxidase (aerobic), encoded by gp___ONE____ZERO____ZERO____SEVEN____SIX____SEVEN____SEVEN____SEVEN____SEVEN__.
- 3 O2 + 2 Protoporphyrinogen IX -> 6 H2O + 2 Protoporphyrin in the mitochondrion. Protoporphyrinogen oxidase  mitochondrial, encoded by gp___ONE____ZERO____ZERO____SEVEN____SIX____SEVEN____SEVEN____SEVEN____SEVEN__.
- Fe2+ + Protoporphyrin -> Protoheme + 2 H+ in the mitochondrion. Ferrochelatase  mitochondrial, encoded by gp___ONE____ZERO____ZERO____SEVEN____SIX____FOUR____ONE____FIVE____TWO__.
- Hydrogen peroxide + Methanol -> Formaldehyde + 2 H2O in the compartment l. Peroxidase (multiple substrates), encoded by gp___ONE____ZERO____ZERO____SEVEN____FIVE____TWO____TWO____TWO____SEVEN__.
- 4 CoA + Fluvastatin-CoA form + 4 NAD+ + NADPH + 2 O2 -> 4 NADH + 4 Acetyl-CoA + 2 Hydrogen peroxide + 2 H2O + 4 H+ + NADP+ + Des-isoproylpropionic-acid-fluvastatin-CoA in the compartment x. Beta oxidation (4 cycles) & CYP oxidation of fluvastatin-CoA to des-isoproylpropionic-acid-fluvastatin-CoA in hepatocytes, encoded by gp___ONE____ZERO____ZERO____SIX____EIGHT____NINE____ONE____NINE____NINE__ or gp___ONE____ZERO____ZERO____SEVEN____FIVE____FOUR____SIX____NINE____EIGHT__ or gp___ONE____ZERO____THREE____ONE____SIX____ONE____ONE____ZERO____FOUR__ or (gp___ONE____ZERO____ZERO____SEVEN____FIVE____THREE____NINE____FOUR____THREE__ and gp___ONE____ZERO____ZERO____SEVEN____FIVE____FOUR____EIGHT____ONE____THREE__) or (gp___ONE____ZERO____ZERO____SEVEN____FIVE____FOUR____ONE____SEVEN____SEVEN__ and gp___ONE____ONE____THREE____EIGHT____THREE____ZERO____SIX____SIX____THREE__).
- a [protein]-L-tyrosine phosphate + H2O -> phosphate + a [protein]-L-tyrosine in the cytosol. protein-tyrosine phosphatase, encoded by gp_EGW__ZERO____ZERO____TWO____NINE____ZERO______FOUR____SIX______ONE__ or gp_EGW__ZERO____SEVEN____FOUR____ONE____NINE______FOUR____SIX______ONE__ or gp_EGW__ZERO____THREE____SEVEN____EIGHT____ONE______FOUR____SIX______ONE__ or gp_EGV__NINE____ONE____FIVE____THREE____NINE______FOUR____SIX______ONE__ or gp_EGW__ONE____ONE____FIVE____FIVE____ZERO______FOUR____SIX______ONE__ or gp_EGW__ONE____THREE____ZERO____ONE____SEVEN______FOUR____SIX______ONE__ or gp_EGW__ONE____TWO____THREE____ZERO____FOUR______FOUR____SIX______ONE__ or gp_EGW__ONE____ONE____EIGHT____ONE____SIX______FOUR____SIX______ONE__ or gp_EGW__ZERO____FOUR____NINE____SEVEN____SIX______FOUR____SIX______ONE__ or gp_EGV__NINE____TWO____ONE____FIVE____TWO______FOUR____SIX______ONE__ or gp_EGW__ZERO____THREE____TWO____ONE____THREE______FOUR____SIX______ONE__ or gp_EGW__ZERO____EIGHT____ONE____ONE____SEVEN______FOUR____SIX______ONE__ or gp_EGV__NINE____TWO____FIVE____SIX____ONE______FOUR____SIX______ONE__ or gp_EGW__ZERO____ZERO____FIVE____ZERO____TWO______FOUR____SIX______ONE__ or gp_EGW__ZERO____THREE____NINE____SIX____ONE______FOUR____SIX______ONE__ or gp_EGW__ONE____FOUR____FOUR____FIVE____SIX______FOUR____SIX______ONE__ or gp_EGW__ONE____ZERO____EIGHT____ONE____EIGHT______FOUR____SIX______ONE__ or gp_EGV__NINE____FOUR____TWO____THREE____EIGHT______FOUR____SIX______ONE__ or gp_EGW__ZERO____EIGHT____ONE____TWO____FIVE______FOUR____SIX______ONE__ or gp_EGW__ONE____TWO____ONE____SEVEN____EIGHT______FOUR____SIX______ONE__ or gp_EGV__NINE____SEVEN____SIX____SIX____FIVE______FOUR____SIX______ONE__ or gp_EGW__ONE____FIVE____TWO____FOUR____TWO______FOUR____SIX______ONE__ or gp_EGW__ZERO____FIVE____ONE____SIX____ONE______FOUR____SIX______ONE__ or gp_EGW__ONE____TWO____SEVEN____ZERO____TWO______FOUR____SIX______ONE__ or gp_EGW__ONE____TWO____EIGHT____FIVE____SIX______FOUR____SIX______ONE__ or gp_EGW__ZERO____FOUR____NINE____ZERO____THREE______FOUR____SIX______ONE__ or gp_EGW__ONE____FOUR____SEVEN____SIX____SIX______FOUR____SIX______ONE__ or gp_EGV__NINE____THREE____SEVEN____SIX____NINE______FOUR____SIX______ONE__ or gp_EGV__NINE____TWO____SIX____FOUR____ONE______FOUR____SIX______ONE__ or gp_EGW__ZERO____SEVEN____FIVE____TWO____FOUR______FOUR____SIX______ONE__ or gp_EGW__ZERO____ZERO____EIGHT____EIGHT____NINE______FOUR____SIX______ONE__ or gp_EGW__ONE____ZERO____SIX____TWO____SEVEN______FOUR____SIX______ONE__ or gp_EGW__ZERO____FOUR____SIX____TWO____SIX______FOUR____SIX______ONE__ or gp_EGW__ONE____TWO____SIX____TWO____FOUR______FOUR____SIX______ONE__ or gp_EGW__ZERO____FIVE____FIVE____SEVEN____SIX______FOUR____SIX______ONE__ or gp_EGV__NINE____FIVE____FIVE____SEVEN____SIX______FOUR____SIX______ONE__ or gp_EGW__ONE____ONE____FOUR____TWO____NINE______FOUR____SIX______ONE__ or gp_EGV__NINE____SEVEN____FOUR____SEVEN____ZERO______FOUR____SIX______ONE__ or gp_EGV__NINE____THREE____ZERO____FIVE____ZERO______FOUR____SIX______ONE__ or gp_EGW__ZERO____SEVEN____NINE____SEVEN____ZERO______FOUR____SIX______ONE__ or gp_EGV__NINE____TWO____FOUR____EIGHT____FIVE______FOUR____SIX______ONE__ or gp_EGV__NINE____TWO____FIVE____SIX____ZERO______FOUR____SIX______ONE__ or gp_EGW__ONE____FOUR____ZERO____ZERO____THREE______FOUR____SIX______ONE__ or gp_EGW__ZERO____EIGHT____FIVE____NINE____FOUR______FOUR____SIX______ONE__ or gp_EGW__ONE____TWO____TWO____NINE____EIGHT______FOUR____SIX______ONE__ or gp_EGW__ZERO____THREE____TWO____TWO____THREE______FOUR____SIX______ONE__ or gp_EGV__NINE____SEVEN____EIGHT____ONE____EIGHT______FOUR____SIX______ONE__ or gp_EGW__ZERO____FIVE____FIVE____ONE____NINE______FOUR____SIX______ONE__ or gp_EGV__NINE____SEVEN____EIGHT____ONE____NINE______FOUR____SIX______ONE__ or gp_EGV__NINE____TWO____ONE____FOUR____FOUR______FOUR____SIX______ONE__ or gp_EGW__ZERO____NINE____ONE____FOUR____FOUR______FOUR____SIX______ONE__ or gp_EGW__ZERO____ONE____THREE____SIX____FIVE______FOUR____SIX______ONE__ or gp_EGW__ZERO____EIGHT____SEVEN____NINE____SEVEN______FOUR____SIX______ONE__ or gp_EGW__ZERO____SIX____SEVEN____FOUR____SEVEN______FOUR____SIX______ONE__ or gp_EGW__ZERO____TWO____ONE____SEVEN____ZERO______FOUR____SIX______ONE__ or gp_EGW__ZERO____TWO____ONE____SEVEN____ONE______FOUR____SIX______ONE__ or gp_EGW__ZERO____EIGHT____FIVE____SEVEN____SIX______FOUR____SIX______ONE__ or gp_EGV__NINE____NINE____ZERO____SEVEN____EIGHT______FOUR____SIX______ONE__ or gp_EGW__ZERO____FOUR____ONE____EIGHT____TWO______FOUR____SIX______ONE__ or gp_EGW__ZERO____ONE____ONE____FOUR____SIX______FOUR____SIX______ONE__ or gp_EGW__ONE____FIVE____ZERO____NINE____EIGHT______FOUR____SIX______ONE__ or gp_EGV__NINE____THREE____FOUR____ONE____TWO______FOUR____SIX______ONE__ or gp_EGW__ZERO____SEVEN____SEVEN____ONE____THREE______FOUR____SIX______ONE__ or gp_EGW__ZERO____NINE____EIGHT____NINE____FOUR______FOUR____SIX______ONE__ or gp_EGW__ZERO____ZERO____NINE____ONE____NINE______FOUR____SIX______ONE__ or gp_EGW__ZERO____SEVEN____SEVEN____ONE____TWO______FOUR____SIX______ONE__ or gp_EGV__NINE____THREE____SEVEN____TWO____ONE______FOUR____SIX______ONE__ or gp_EGV__NINE____TWO____FOUR____NINE____SIX______FOUR____SIX______ONE__ or gp_EGV__NINE____THREE____TWO____FIVE____THREE______FOUR____SIX______ONE__ or gp_EGV__NINE____EIGHT____FIVE____FIVE____THREE______FOUR____SIX______ONE__ or gp_EGV__NINE____ONE____NINE____ZERO____FIVE______FOUR____SIX______ONE__ or gp_EGW__ZERO____THREE____NINE____ZERO____FOUR______FOUR____SIX______ONE__ or gp_EGV__NINE____THREE____SEVEN____TWO____THREE______FOUR____SIX______ONE__ or gp_EGV__NINE____NINE____NINE____FIVE____THREE______FOUR____SIX______ONE__ or gp_EGW__ZERO____ONE____THREE____SIX____SIX______FOUR____SIX______ONE__ or gp_EGW__ONE____TWO____THREE____NINE____ZERO______FOUR____SIX______ONE__ or gp_EGV__NINE____TWO____EIGHT____SIX____SIX______FOUR____SIX______ONE__ or gp_EGW__ONE____THREE____FIVE____EIGHT____SEVEN______FOUR____SIX______ONE__ or gp_EGV__NINE____THREE____TWO____FIVE____EIGHT______FOUR____SIX______ONE__ or gp_EGV__NINE____TWO____ONE____ZERO____THREE______FOUR____SIX______ONE__ or gp_EGV__NINE____THREE____FOUR____FIVE____ZERO______FOUR____SIX______ONE__ or gp_EGW__ZERO____THREE____NINE____FIVE____ONE______FOUR____SIX______ONE__ or gp_EGW__ZERO____ZERO____THREE____EIGHT____SEVEN______FOUR____SIX______ONE__ or gp_EGV__NINE____TWO____FOUR____ONE____FIVE______FOUR____SIX______ONE__ or gp_EGW__ZERO____ONE____TWO____TWO____SIX______FOUR____SIX______ONE__ or gp_EGV__NINE____TWO____ONE____FOUR____FIVE______FOUR____SIX______ONE__ or gp_EGV__NINE____SEVEN____FOUR____SEVEN____TWO______FOUR____SIX______ONE__ or gp_EGW__ONE____THREE____EIGHT____EIGHT____FOUR______FOUR____SIX______ONE__ or gp_EGW__ZERO____ONE____ONE____SIX____SIX______FOUR____SIX______ONE__ or gp_EGV__NINE____SIX____EIGHT____THREE____THREE______FOUR____SIX______ONE__ or gp_EGV__NINE____TWO____FIVE____THREE____ONE______FOUR____SIX______ONE__ or gp_EGV__NINE____FIVE____ZERO____ONE____TWO______FOUR____SIX______ONE__ or gp_EGV__NINE____TWO____FOUR____THREE____SIX______FOUR____SIX______ONE__ or gp_EGV__NINE____SEVEN____THREE____SEVEN____THREE______FOUR____SIX______ONE__ or gp_EGW__ZERO____FOUR____FOUR____FIVE____FIVE______FOUR____SIX______ONE__ or gp_EGV__NINE____EIGHT____FOUR____FOUR____EIGHT______FOUR____SIX______ONE__ or gp_EGW__ZERO____SEVEN____THREE____TWO____SIX______FOUR____SIX______ONE__ or gp_EGV__NINE____NINE____NINE____THREE____ONE______FOUR____SIX______ONE__ or gp_EGW__ONE____ONE____SEVEN____FIVE____SEVEN______FOUR____SIX______ONE__ or gp_EGW__ZERO____TWO____FOUR____NINE____SEVEN______FOUR____SIX______ONE__ or gp_EGW__ZERO____THREE____EIGHT____SIX____THREE______FOUR____SIX______ONE__ or gp_EGV__NINE____NINE____TWO____THREE____ONE______FOUR____SIX______ONE__ or gp_EGV__NINE____ONE____FIVE____FOUR____SEVEN______FOUR____SIX______ONE__ or gp_EGW__ZERO____THREE____FOUR____SEVEN____FIVE______FOUR____SIX______ONE__ or gp_EGW__ZERO____TWO____FOUR____ONE____SIX______FOUR____SIX______ONE__ or gp_EGW__ZERO____EIGHT____EIGHT____SEVEN____ONE______FOUR____SIX______ONE__ or gp_EGV__NINE____FIVE____NINE____TWO____ONE______FOUR____SIX______ONE__ or gp_EGV__NINE____SIX____SIX____TWO____ZERO______FOUR____SIX______ONE__ or gp_EGV__NINE____SEVEN____EIGHT____TWO____ZERO______FOUR____SIX______ONE__ or gp_EGW__ONE____FOUR____SIX____NINE____ONE______FOUR____SIX______ONE__ or gp_EGW__ZERO____NINE____NINE____FIVE____FOUR______FOUR____SIX______ONE__ or gp_EGW__ZERO____NINE____ONE____SIX____ZERO______FOUR____SIX______ONE__ or gp_EGW__ZERO____TWO____NINE____ONE____ZERO______FOUR____SIX______ONE__ or gp_EGW__ZERO____SIX____SIX____NINE____THREE______FOUR____SIX______ONE__ or gp_EGW__ZERO____SIX____FIVE____THREE____SIX______FOUR____SIX______ONE__ or gp_EGW__ZERO____SIX____ONE____FIVE____ONE______FOUR____SIX______ONE__.
- a [protein]-L-tyrosine + 3'-phosphoadenylyl-sulfate -> adenosine 3',5'-bisphosphate + a protein L-tyrosine-O-sulfate + H+ in the cytosol. protein-tyrosine sulfotransferase, encoded by gp_EGW__ZERO____SEVEN____ONE____NINE____THREE______FOUR____SIX______ONE__ or gp_EGW__ONE____TWO____SIX____SIX____FOUR______FOUR____SIX______ONE__.
- Phosphatidylserine (homo sapiens) + H+ -> CO2 + Phosphatidylethanolamine (homo sapiens) in the mitochondrion. Phosphatidylserine decarboxylase, encoded by gp___ONE____ZERO____ZERO____SIX____EIGHT____NINE____ZERO____NINE____THREE__.
- 3 S-Adenosyl-L-methionine + Phosphatidylethanolamine (homo sapiens) -> 3 S-Adenosyl-L-homocysteine + Phosphatidylcholine (homo sapiens) + 3 H+ in the mitochondrion. Phosphatidylethanolamine N-methyltransferase, encoded by gp___ONE____ZERO____ZERO____SEVEN____SIX____SEVEN____NINE____FIVE____FOUR__.
- Phosphatidylcholine (homo sapiens) + H2O -> H+ + Choline + Phosphatidic acid (homo sapiens) in the mitochondrion. Choline phosphatase, encoded by gp___ONE____ZERO____ZERO____SIX____EIGHT____NINE____FOUR____ZERO____FOUR__.
- Choline + FAD -> Betaine aldehyde + FADH2 in the mitochondrion. Choline dehydrogenase (FAD acceptor), mitochondrial, encoded by gp___ONE____ZERO____ZERO____SEVEN____SEVEN____TWO____TWO____ZERO____FOUR__.
- L(or D)-O-phosphoserine + H2O + H+ -> serine + phosphate in the cytosol. L-3-phosphoserine phosphatase, encoded by gp_EGW__ONE____TWO____SEVEN____ZERO____ONE______FOUR____SIX______ONE__.
- 2 H2O + Pitavastatin-lactone -> Pitavastatin + 2 H+ in the endoplasmic reticulum. Hydrolysis of latone to free acid form of pitavastatin in hepatocytes, encoded by gp___ONE____ZERO____ZERO____SEVEN____SIX____TWO____EIGHT____TWO____SIX__.
- Pitavastatin + 2 UDP-D-glucuronate -> 2 UDP + Pitavastatin-glucuronide in the endoplasmic reticulum. Glucuronidation of pitavastatin in hepatocytes, encoded by (gp___ONE____ZERO____ZERO____SEVEN____FIVE____ONE____SEVEN____NINE____EIGHT__ and gp___ONE____ZERO____ZERO____SEVEN____FIVE____ONE____THREE____TWO____FIVE__ and gp___ONE____ZERO____ZERO____SEVEN____SIX____THREE____FOUR____THREE____ZERO__) or gp___ONE____ZERO____ZERO____SEVEN____FIVE____FIVE____FOUR____TWO____THREE__.
- H+ + NADPH + 2 O2 + Pitavastatin -> Hydrogen peroxide + NADP+ + Pitavastatin-M13 in the endoplasmic reticulum. Oxidation of pitavastatin to pitavastatin-M13 in hepatocytes, encoded by gp___ONE____ZERO____ZERO____SEVEN____FIVE____FOUR____ONE____SEVEN____SEVEN__ or gp___ONE____ONE____THREE____EIGHT____THREE____ZERO____SIX____SIX____THREE__.
- O2 + Pitavastatin -> 2 H2O + Pitavastatin-M3 in the endoplasmic reticulum. Oxidation of pitavastatin to pitavastatin-M3 in hepatocytes, encoded by gp___ONE____ZERO____ZERO____SEVEN____SIX____SEVEN____THREE____NINE____ONE__ or gp___ONE____ZERO____ZERO____SEVEN____SIX____SIX____FIVE____TWO____FOUR__.
- S-adenosyl-L-methionine + pyridine -> S-adenosyl-L-homocysteine + N-Methylpyridinium in the cytosol. pyridine N-methyltransferase, encoded by gp_EGV__NINE____THREE____TWO____SIX____FIVE______FOUR____SIX______ONE__.
- NADPH + 2 a quinone + H+ -> NADP+ + 2 a semiquinone in the cytosol. NADPH:quinone reductase, encoded by gp_EGV__NINE____ONE____EIGHT____SEVEN____SEVEN______FOUR____SIX______ONE__ or gp_EGV__NINE____SIX____ONE____FIVE____ONE______FOUR____SIX______ONE__ or gp_EGW__ZERO____ONE____FOUR____NINE____ZERO______FOUR____SIX______ONE__ or gp_EGW__ZERO____FIVE____NINE____SEVEN____SIX______FOUR____SIX______ONE__.
- queuine + a guanine34 in tRNA -> a queuosine34 in tRNA + guanine in the cytosol. queuine tRNA-ribosyltransferase, encoded by gp_EGV__NINE____SIX____ONE____EIGHT____FIVE______FOUR____SIX______ONE__.
- 2 Cu2+ + NADH -> 2 Cu+ + NAD+ + H+ in the cytosol. cupric reductase, encoded by gp_EGV__NINE____THREE____FOUR____SIX____THREE______FOUR____SIX______ONE__ or gp_EGV__NINE____NINE____ZERO____SEVEN____ONE______FOUR____SIX______ONE__ or gp_EGW__ZERO____SEVEN____ONE____NINE____SEVEN______FOUR____SIX______ONE__.
- an organic hydroperoxide + NADH + H+ -> an alcohol + H2O + NAD+ in the cytosol. alkyl hydroperoxide reductase, encoded by gp_EGW__ZERO____TWO____EIGHT____FIVE____SEVEN______FOUR____SIX______ONE__ or gp_EGW__ZERO____ZERO____SIX____ZERO____FIVE______FOUR____SIX______ONE__ or gp_EGV__NINE____FOUR____FIVE____NINE____TWO______FOUR____SIX______ONE__ or gp_EGW__ONE____ONE____SEVEN____ONE____EIGHT______FOUR____SIX______ONE__ or gp_EGV__NINE____SIX____SEVEN____TWO____SIX______FOUR____SIX______ONE__.
- Retinoate <-> 13-cis-retinoate in the cytosol. 13-cis-retinoic acid isomerase, encoded by gp___ONE____ZERO____ZERO____SEVEN____FIVE____ZERO____SIX____FOUR____FOUR__.
- ATP + D-Ribulose -> D-Ribulose 5-phosphate + ADP + H+ in the cytosol. D-ribulokinase (D-ribulose), encoded by gp___ONE____ZERO____ZERO____SEVEN____SIX____TWO____THREE____NINE____NINE__.
- NADP+ + All-trans-Retinol -> NADPH + H+ + All-trans-Retinal in the cytosol. Retinol dehydrogenase (all-trans,NADPH), encoded by gp___ONE____ZERO____ZERO____SEVEN____SIX____FIVE____ONE____SIX____TWO__ or gp___ONE____ZERO____ZERO____SEVEN____FIVE____NINE____THREE____NINE____THREE__ or gp___ONE____ZERO____ZERO____SEVEN____FIVE____NINE____FIVE____EIGHT____THREE__ or gp___ONE____ZERO____ZERO____SEVEN____FIVE____NINE____EIGHT____SEVEN____SEVEN__ or gp___ONE____ZERO____ZERO____SEVEN____SIX____ZERO____THREE____SEVEN____TWO__ or gp___ONE____ZERO____ZERO____SEVEN____FIVE____SEVEN____ONE____ONE____EIGHT__ or gp___ONE____ZERO____ZERO____SEVEN____SEVEN____THREE____FOUR____ZERO____ONE__.
- NAD+ + 9-cis-retinol <-> NADH + H+ + Cis-9-retinal in the cytosol. Retinol dehydrogenase (9-cis,NADH), encoded by gp___ONE____ZERO____ZERO____SEVEN____SEVEN____TWO____FOUR____SIX____ZERO__.